Cationic antimicrobial peptide (CAMP) resistance - Chlamydia pneumoniae CWL029
KEGG pathway cpn01503
Organism: Chlamydia pneumoniae CWL029 (Prokaryotes > Bacteria > Chlamydiota > Chlamydia)
The steps and any description are KEGG's general ones. This genome's genes are matched to them by orthology.
Class: Human Diseases > Drug resistance: antimicrobial

Interactions and regulation (reference wiring, genes placed by orthology)
  Key: -> activation, -| inhibition, => induced expression, =| repressed expression, --- binding, -+- dissociation, ..> indirect effect, -/- lost interaction, ... state change.
  lpxA -> KDO2-lipid A

Genes
  amiA (CPn_0417): N-Acetylmuramoyl Alanine Amidase [K01448; EC 3.5.1.28]
  htrA (CPn_0979): DO Serine Protease [K04771; EC 3.4.21.107]
  lpxA (CPn_0650): Acyl-Carrier UDP-GlcNAc O-Acyltransferase [K00677; EC 2.3.1.129]
